AGORA2 Campylobacter jejuni subsp jejuni CF93 6: N-glycan degradation
Organism: Campylobacter jejuni subsp jejuni CF93 6
4 reactions and 5 genes.

1. 1-beta-Aspartyl-N-acetyl-D-glucosaminylamine L-asparaginohydrolase
   N4-(Acetyl-Beta-D-Glucosaminyl)Asparagine + H2O ⇌ N-acetyl-D-glucosamine + L-asparagine  (cytosol)
   Genes: WP_002853175.1

2. CMP-N-acetylneuraminate:alpha-N-acetylneuraminyl-2,3-beta-D-galactoside alpha-2,8-N-acetylneuraminyltransferase
   CMP-N-acetyl-beta-neuraminate(2-) + alpha-N-acetylneuraminosyl-(2->3)-beta-D-galactosyl-(1->4)-beta-D-glucosylceramide(1-) ⇌ CMP + GD3 + H+  (cytosol)
   Genes: CJJCF936_RS06680

3. CMP-N-acetylneuraminate:alpha-N-acetylneuraminyl-2,3-beta-D-galactoside alpha-2,8-N-acetylneuraminyltransferase
   alpha-N-Acetylneuraminyl-2,3-beta-D-galactosyl-R + CMP-N-acetyl-beta-neuraminate(2-) ⇌ alpha-N-Acetylneuraminyl-2,8-alpha-N-acetylneuraminyl-2,3-beta-D- galactosyl-R + CMP + H+  (cytosol)
   Genes: CJJCF936_RS06680

4. UDP-alpha-D-galactose:D-galactosyl-(1->4)-beta-D-glucosyl-R 3-beta-galactosyltransferase
   D-Galactosyl-1,4-beta-D-glucosyl-R + UDP-D-galactose(2-) ⇌ D-Galactosyl-1,3-beta-D-galactosyl-1,4-beta-D-glucosyl-R + H+ + UDP  (cytosol)
   Genes: CJJCF936_RS04515 or CJJCF936_RS08560 or WP_002868181.1

Genes: WP_002853175.1, CJJCF936_RS06680, CJJCF936_RS04515, CJJCF936_RS08560, WP_002868181.1